Arginine and proline metabolism in an organism or community that the file does not name
Subsystem of Leaf129 (apachecolab/GEM-Generation-Pipeline), a genome-scale metabolic model of an organism or community that the file does not name. It holds 6 reactions and 4 genes.

1. Adenosylmethionine decarboxylase (ADMDC), EC 4.1.1.50
   S-Adenosyl-L-methionine + H+ → S-Adenosylmethioninamine + CO_2  (cytosol)
   Rhea 15981, 15982; KEGG R00178; MetaNetX MNXR190583

2. Arginine decarboxylase (ARGDCpp), EC 4.1.1.19
   L-Arginine + H+ → Agmatine + CO_2  (periplasm)
   Genes: WP_056844333.1
   Rhea 17641, 17642; KEGG R00566; MetaNetX MNXR95940

3. 5  methylthioadenosine phosphorylase (MTAP), EC 2.4.2.28
   5-Methylthioadenosine + Phosphate → 5-Methylthio-5-deoxy-D-ribose 1-phosphate + Adenine  (cytosol)
   Rhea 11852, 11853; KEGG R01402; MetaNetX MNXR188451

4. 5-methylthioribose-1-phosphate isomerase (MTRI), EC 5.3.1.23
   5-Methylthio-5-deoxy-D-ribose 1-phosphate ⇌ 5-Methylthio-5-deoxy-D-ribulose 1-phosphate  (cytosol)
   Genes: WP_056843198.1
   Rhea 19989, 19990; KEGG R04420; MetaNetX MNXR188460

5. Pyrroline-5-carboxylate reductase (P5CR), EC 1.5.1.2
   1-Pyrroline-5-carboxylate + 2 H+ + NADPH → NADP+ + L-Proline  (cytosol)
   Genes: WP_056844464.1
   Rhea 14109, 14110; KEGG R01251; MetaNetX MNXR102302

6. Proline dehydrogenase (PROD2), EC 1.5.-.-, 1.5.99.8
   FAD + L-Proline → 1-Pyrroline-5-carboxylate + FADH2 + H+  (cytosol)
   Genes: WP_056844637.1
   Rhea 26124, 26125; KEGG R10507; MetaNetX MNXR192607

Genes: WP_056844333.1, WP_056843198.1, WP_056844464.1, WP_056844637.1